# Sulfur cycle - Streptomyces sp. RLB1-33
KEGG pathway strl01320
Organism: Streptomyces sp. RLB1-33 (Prokaryotes > Bacteria > Actinomycetota > Streptomyces)
Genes are placed on KEGG's reference pathway by orthology. The organism may not use every step.
Class: Pathway map

[Assimilatory sulfate reduction, sulfate => H2S (module M00176, complete in this genome)]
Step 1: Sulfate => Adenylyl sulfate. ATP + Sulfate <=> Diphosphate + Adenylyl sulfate (R00529, EC 2.7.7.4). Catalysed by sulfate adenylyltransferase subunit 1: HEP84_38620; sulfate adenylyltransferase subunit 2: cysD (HEP84_38625).
Step 2: Adenylyl sulfate => 3'-Phosphoadenylyl sulfate. ATP + Adenylyl sulfate <=> ADP + 3'-Phosphoadenylyl sulfate (R00509, EC 2.7.1.25). Catalysed by adenylylsulfate kinase: HEP84_37865, cysC (HEP84_38630).
Step 3: 3'-Phosphoadenylyl sulfate => Sulfite. Thioredoxin + 3'-Phosphoadenylyl sulfate <=> Thioredoxin disulfide + Sulfite + Adenosine 3',5'-bisphosphate (R02021, EC 1.8.4.8). Catalysed by phosphoadenosine phosphosulfate reductase: HEP84_38635.
Step 4: Sulfite => Hydrogen sulfide. Hydrogen sulfide + 3 NADP+ + 3 H2O <=> Sulfite + 3 NADPH + 3 H+ (R00858, EC 1.8.1.2). Catalysed by sulfite reductase (NADPH) flavoprotein alpha-component: HEP84_37780. Alternatively: Hydrogen sulfide + 6 Oxidized ferredoxin + 3 H2O <=> Sulfite + 6 Reduced ferredoxin + 6 H+ (R00859, EC 1.8.7.1). Catalysed by sulfite reductase (ferredoxin): HEP84_38645.

[Modules complete in this genome]
- Assimilatory sulfate reduction, sulfate => H2S (M00176)
